Alkane metabolism in Yarrowia lipolytica CLIB122
Subsystem of blankName (JBiaggi/GECKO), a genome-scale metabolic model of Yarrowia lipolytica CLIB122. It holds 71 reactions and 15 genes.

- H+_p+1 + oxygen + decane + NADPH + 6.68677 prot_Q6CFY4 → decanol + H2O + NADP(+) in the cytoplasm. alkane oxidase (C10), encoded by YALI0B02544g.
- decanol + H2O + NADP(+) + 7.21093 prot_Q6CFY4 → H+_p+1 + oxygen + decane + NADPH in the cytoplasm. alkane oxidase (C10) (reversible), encoded by YALI0B02544g.
- H+_p+1 + oxygen + decane + NADPH + 6.08492 prot_Q6CBB8 → decanol + H2O + NADP(+) in the cytoplasm. alkane oxidase (C10), encoded by YALI0C20265g.
- decanol + H2O + NADP(+) + 6.54909 prot_Q6CBB8 → H+_p+1 + oxygen + decane + NADPH in the cytoplasm. alkane oxidase (C10) (reversible), encoded by YALI0C20265g.
- 2 H+_p+1 + 2 NADH + decanal + 25.3466 prot_Q6C4K6 → 2 NAD + decanol + H2O in the cytoplasm. long-chain alcohol dehydrogenase (C10) (reversible), encoded by YALI0E25982g.
- 2 NAD + decanol + H2O + 49.966 prot_Q6C4K6 → 2 H+_p+1 + 2 NADH + decanal in the cytoplasm. long-chain alcohol dehydrogenase (C10), encoded by YALI0E25982g.
- 2 H+_p+1 + 2 NADH + decanal + 1.47295 prot_F2Z6H3 → 2 NAD + decanol + H2O in the cytoplasm. long-chain alcohol dehydrogenase (C10) (reversible), encoded by YALI0B13816g.
- 2 NAD + decanol + H2O + 2.46893 prot_F2Z6H3 → 2 H+_p+1 + 2 NADH + decanal in the cytoplasm. long-chain alcohol dehydrogenase (C10), encoded by YALI0B13816g.
- H+_p+1 + oxygen + dodecane + NADPH + 3.82989 prot_Q6C297 → dodecanol + H2O + NADP(+) in the cytoplasm. alkane oxidase (C12), encoded by YALI0F09603g.
- dodecanol + H2O + NADP(+) + 4.18849 prot_Q6C297 → H+_p+1 + oxygen + dodecane + NADPH in the cytoplasm. alkane oxidase (C12) (reversible), encoded by YALI0F09603g.
- H+_p+1 + oxygen + dodecane + NADPH + 0.00214504 prot_Q6C7T0 → dodecanol + H2O + NADP(+) in the cytoplasm. alkane oxidase (C12), encoded by YALI0D25630g.
- dodecanol + H2O + NADP(+) + 2.59129 prot_Q6C7T0 → H+_p+1 + oxygen + dodecane + NADPH in the cytoplasm. alkane oxidase (C12) (reversible), encoded by YALI0D25630g.
- H+_p+1 + oxygen + dodecane + NADPH → dodecanol + H2O + NADP(+) in the cytoplasm. alkane oxidase (C12), encoded by YALI0E07787g.
- dodecanol + H2O + NADP(+) → H+_p+1 + oxygen + dodecane + NADPH in the cytoplasm. alkane oxidase (C12) (reversible), encoded by YALI0E07787g.
- H+_p+1 + oxygen + dodecane + NADPH + 0.00214082 prot_Q6CGT5 → dodecanol + H2O + NADP(+) in the cytoplasm. alkane oxidase (C12), encoded by YALI0A16379g.
- dodecanol + H2O + NADP(+) + 1.04782 prot_Q6CGT5 → H+_p+1 + oxygen + dodecane + NADPH in the cytoplasm. alkane oxidase (C12) (reversible), encoded by YALI0A16379g.
- H+_p+1 + oxygen + dodecane + NADPH + 1.10552 prot_Q6C5R5 → dodecanol + H2O + NADP(+) in the cytoplasm. alkane oxidase (C12), encoded by YALI0E15818g.
- dodecanol + H2O + NADP(+) + 1.17733 prot_Q6C5R5 → H+_p+1 + oxygen + dodecane + NADPH in the cytoplasm. alkane oxidase (C12) (reversible), encoded by YALI0E15818g.
- H+_p+1 + oxygen + dodecane + NADPH + 10.072 prot_Q6CAJ7 → dodecanol + H2O + NADP(+) in the cytoplasm. alkane oxidase (C12), encoded by YALI0D02167g.
- dodecanol + H2O + NADP(+) + 15.5341 prot_Q6CAJ7 → H+_p+1 + oxygen + dodecane + NADPH in the cytoplasm. alkane oxidase (C12) (reversible), encoded by YALI0D02167g.
- H+_p+1 + oxygen + dodecane + NADPH + 0.00213706 prot_Q6CGX5 → dodecanol + H2O + NADP(+) in the cytoplasm. alkane oxidase (C12), encoded by YALI0A15147g.
- dodecanol + H2O + NADP(+) + 0.0793069 prot_Q6CGX5 → H+_p+1 + oxygen + dodecane + NADPH in the cytoplasm. alkane oxidase (C12) (reversible), encoded by YALI0A15147g.
- H+_p+1 + oxygen + dodecane + NADPH + 0.00216965 prot_Q6C6P0 → dodecanol + H2O + NADP(+) in the cytoplasm. alkane oxidase (C12), encoded by YALI0E07766g.
- dodecanol + H2O + NADP(+) + 0.624901 prot_Q6C6P0 → H+_p+1 + oxygen + dodecane + NADPH in the cytoplasm. alkane oxidase (C12) (reversible), encoded by YALI0E07766g.
- 2 H+_p+1 + 2 NADH + dodecanal + 161.373 prot_F2Z623 → 2 NAD + dodecanol + H2O in the cytoplasm. long-chain alcohol dehydrogenase (C12) (reversible), encoded by YALI0B01848g.
- 2 NAD + dodecanol + H2O + 174.262 prot_F2Z623 → 2 H+_p+1 + 2 NADH + dodecanal in the cytoplasm. long-chain alcohol dehydrogenase (C12), encoded by YALI0B01848g.
- 2 H+_p+1 + 2 NADH + dodecanal + 1.56963 prot_F2Z6H3 → 2 NAD + dodecanol + H2O in the cytoplasm. long-chain alcohol dehydrogenase (C12) (reversible), encoded by YALI0B13816g.
- 2 NAD + dodecanol + H2O + 2.42276 prot_F2Z6H3 → 2 H+_p+1 + 2 NADH + dodecanal in the cytoplasm. long-chain alcohol dehydrogenase (C12), encoded by YALI0B13816g.
- H+_p+1 + oxygen + hexadecane + NADPH + 3.91882 prot_Q6C297 → hexadecanol + H2O + NADP(+) in the cytoplasm. alkane oxidase (C16), encoded by YALI0F09603g.
- hexadecanol + H2O + NADP(+) + 4.1768 prot_Q6C297 → H+_p+1 + oxygen + hexadecane + NADPH in the cytoplasm. alkane oxidase (C16) (reversible), encoded by YALI0F09603g.
- H+_p+1 + oxygen + hexadecane + NADPH + 0.00214504 prot_Q6C7T0 → hexadecanol + H2O + NADP(+) in the cytoplasm. alkane oxidase (C16), encoded by YALI0D25630g.
- hexadecanol + H2O + NADP(+) + 2.48048 prot_Q6C7T0 → H+_p+1 + oxygen + hexadecane + NADPH in the cytoplasm. alkane oxidase (C16) (reversible), encoded by YALI0D25630g.
- H+_p+1 + oxygen + hexadecane + NADPH → hexadecanol + H2O + NADP(+) in the cytoplasm. alkane oxidase (C16), encoded by YALI0E07787g.
- hexadecanol + H2O + NADP(+) → H+_p+1 + oxygen + hexadecane + NADPH in the cytoplasm. alkane oxidase (C16) (reversible), encoded by YALI0E07787g.
- H+_p+1 + oxygen + hexadecane + NADPH + 0.00214082 prot_Q6CGT5 → hexadecanol + H2O + NADP(+) in the cytoplasm. alkane oxidase (C16), encoded by YALI0A16379g.
- hexadecanol + H2O + NADP(+) + 1.01569 prot_Q6CGT5 → H+_p+1 + oxygen + hexadecane + NADPH in the cytoplasm. alkane oxidase (C16) (reversible), encoded by YALI0A16379g.
- H+_p+1 + oxygen + hexadecane + NADPH + 1.08739 prot_Q6C5R5 → hexadecanol + H2O + NADP(+) in the cytoplasm. alkane oxidase (C16), encoded by YALI0E15818g.
- hexadecanol + H2O + NADP(+) + 1.14102 prot_Q6C5R5 → H+_p+1 + oxygen + hexadecane + NADPH in the cytoplasm. alkane oxidase (C16) (reversible), encoded by YALI0E15818g.
- H+_p+1 + oxygen + hexadecane + NADPH + 11.5389 prot_Q6CAJ7 → hexadecanol + H2O + NADP(+) in the cytoplasm. alkane oxidase (C16), encoded by YALI0D02167g.
- hexadecanol + H2O + NADP(+) + 15.749 prot_Q6CAJ7 → H+_p+1 + oxygen + hexadecane + NADPH in the cytoplasm. alkane oxidase (C16) (reversible), encoded by YALI0D02167g.
- H+_p+1 + oxygen + hexadecane + NADPH + 0.00213706 prot_Q6CGX5 → hexadecanol + H2O + NADP(+) in the cytoplasm. alkane oxidase (C16), encoded by YALI0A15147g.
- hexadecanol + H2O + NADP(+) + 0.0771801 prot_Q6CGX5 → H+_p+1 + oxygen + hexadecane + NADPH in the cytoplasm. alkane oxidase (C16) (reversible), encoded by YALI0A15147g.
- H+_p+1 + oxygen + hexadecane + NADPH + 0.00216965 prot_Q6C6P0 → hexadecanol + H2O + NADP(+) in the cytoplasm. alkane oxidase (C16), encoded by YALI0E07766g.
- hexadecanol + H2O + NADP(+) + 0.605612 prot_Q6C6P0 → H+_p+1 + oxygen + hexadecane + NADPH in the cytoplasm. alkane oxidase (C16) (reversible), encoded by YALI0E07766g.
- 2 H+_p+1 + 2 NADH + hexadecanal + 164.857 prot_F2Z623 → 2 NAD + hexadecanol + H2O in the cytoplasm. long-chain alcohol dehydrogenase (C16) (reversible), encoded by YALI0B01848g.
- 2 NAD + hexadecanol + H2O + 177.578 prot_F2Z623 → 2 H+_p+1 + 2 NADH + hexadecanal in the cytoplasm. long-chain alcohol dehydrogenase (C16), encoded by YALI0B01848g.
- 2 H+_p+1 + 2 NADH + hexadecanal + 1.7011 prot_F2Z6H3 → 2 NAD + hexadecanol + H2O in the cytoplasm. long-chain alcohol dehydrogenase (C16) (reversible), encoded by YALI0B13816g.
- 2 NAD + hexadecanol + H2O + 2.36423 prot_F2Z6H3 → 2 H+_p+1 + 2 NADH + hexadecanal in the cytoplasm. long-chain alcohol dehydrogenase (C16), encoded by YALI0B13816g.
- 2 H+_p+1 + 2 NADH + hexadecanal + 5.05919 prot_F2Z6J3 → 2 NAD + hexadecanol + H2O in the cytoplasm. long-chain alcohol dehydrogenase (C16) (reversible), encoded by YALI0F01320g.
- 2 NAD + hexadecanol + H2O + 9.08852 prot_F2Z6J3 → 2 H+_p+1 + 2 NADH + hexadecanal in the cytoplasm. long-chain alcohol dehydrogenase (C16), encoded by YALI0F01320g.
- oxygen + hexadecanol + 3.64257 prot_Q6CEP8 → hexadecanal + hydrogen peroxide in the cytoplasm. long-chain alcohol oxidase (C16), encoded by YALI0B14014g.
- NAD + dodecanal + H2O + 2.94042 prot_Q6C297 → 2 H+_p+1 + decanoate + NADH in the cytoplasm. long-chain aldehyde dehydrogenase (C12), encoded by YALI0F09603g.
- NAD + dodecanal + H2O + 1.80971 prot_Q6C7T0 → 2 H+_p+1 + decanoate + NADH in the cytoplasm. long-chain aldehyde dehydrogenase (C12), encoded by YALI0D25630g.
- NAD + dodecanal + H2O → 2 H+_p+1 + decanoate + NADH in the cytoplasm. long-chain aldehyde dehydrogenase (C12), encoded by YALI0E07787g.
- NAD + dodecanal + H2O + 0.672151 prot_Q6CGT5 → 2 H+_p+1 + decanoate + NADH in the cytoplasm. long-chain aldehyde dehydrogenase (C12), encoded by YALI0A16379g.
- NAD + dodecanal + H2O + 0.708343 prot_Q6C5R5 → 2 H+_p+1 + decanoate + NADH in the cytoplasm. long-chain aldehyde dehydrogenase (C12), encoded by YALI0E15818g.
- NAD + dodecanal + H2O + 4.95526 prot_Q6CAJ7 → 2 H+_p+1 + decanoate + NADH in the cytoplasm. long-chain aldehyde dehydrogenase (C12), encoded by YALI0D02167g.
- NAD + dodecanal + H2O + 0.0462906 prot_Q6CGX5 → 2 H+_p+1 + decanoate + NADH in the cytoplasm. long-chain aldehyde dehydrogenase (C12), encoded by YALI0A15147g.
- NAD + dodecanal + H2O + 0.394876 prot_Q6C6P0 → 2 H+_p+1 + decanoate + NADH in the cytoplasm. long-chain aldehyde dehydrogenase (C12), encoded by YALI0E07766g.
- oxygen + dodecanol + 3.77151 prot_Q6CEP8 → dodecanal + hydrogen peroxide in the cytoplasm. long-chain alcohol oxidase (C12), encoded by YALI0B14014g.
- NAD + decanal + H2O + 2.16357 prot_Q6CEP8 → 2 H+_p+1 + decanoate + NADH in the cytoplasm. long-chain aldehyde dehydrogenase (C10), encoded by YALI0B14014g.
- NAD + decanal + H2O + 2.70579 prot_Q6C297 → 2 H+_p+1 + decanoate + NADH in the cytoplasm. long-chain aldehyde dehydrogenase (C16), encoded by YALI0F09603g.
- NAD + decanal + H2O + 1.68065 prot_Q6C7T0 → 2 H+_p+1 + decanoate + NADH in the cytoplasm. long-chain aldehyde dehydrogenase (C16), encoded by YALI0D25630g.
- NAD + decanal + H2O → 2 H+_p+1 + decanoate + NADH in the cytoplasm. long-chain aldehyde dehydrogenase (C16), encoded by YALI0E07787g.
- NAD + decanal + H2O + 0.632419 prot_Q6CGT5 → 2 H+_p+1 + decanoate + NADH in the cytoplasm. long-chain aldehyde dehydrogenase (C16), encoded by YALI0A16379g.
- NAD + decanal + H2O + 0.64096 prot_Q6C5R5 → 2 H+_p+1 + decanoate + NADH in the cytoplasm. long-chain aldehyde dehydrogenase (C16), encoded by YALI0E15818g.
- NAD + decanal + H2O + 4.73675 prot_Q6CAJ7 → 2 H+_p+1 + decanoate + NADH in the cytoplasm. long-chain aldehyde dehydrogenase (C16), encoded by YALI0D02167g.
- NAD + decanal + H2O + 0.0420696 prot_Q6CGX5 → 2 H+_p+1 + decanoate + NADH in the cytoplasm. long-chain aldehyde dehydrogenase (C16), encoded by YALI0A15147g.
- NAD + decanal + H2O + 0.370552 prot_Q6C6P0 → 2 H+_p+1 + decanoate + NADH in the cytoplasm. long-chain aldehyde dehydrogenase (C16), encoded by YALI0E07766g.
- oxygen + decanol + 7.21093 prot_Q6CFY4 → decanal + hydrogen peroxide in the cytoplasm. long-chain alcohol oxidase (C10), encoded by YALI0B02544g.
- oxygen + decanol + 6.54909 prot_Q6CBB8 → decanal + hydrogen peroxide in the cytoplasm. long-chain alcohol oxidase (C10), encoded by YALI0C20265g.

Genes: YALI0B02544g, YALI0C20265g, YALI0E25982g, YALI0B13816g, YALI0F09603g, YALI0D25630g, YALI0E07787g, YALI0A16379g, YALI0E15818g, YALI0D02167g, YALI0A15147g, YALI0E07766g, YALI0B01848g, YALI0F01320g, YALI0B14014g